Path2Models BMID000000140594: Sesquiterpenoid and triterpenoid biosynthesis
Organism: Mycobacterium sp. (strain JDM601)
1 reaction.
The model assigns no subsystems; reactions are grouped by the KEGG pathway of their KEGG reaction, so a group may be only a fragment of its pathway. Arrows are two-way because the pipeline did not curate directions.

- H(+) + (2E,6E)-farnesal + NADPH <-> (2E,6E)-farnesol + NADP(+) in the intracellular. 2-trans,6-trans-farnesol:NADP+ 1-oxidoreductase (EC 1.1.1.216), no gene assigned.